trehalose biosynthesis I in an organism or community that the file does not name
Subsystem of output (mishakula-group/BioEMMA_article), a genome-scale metabolic model of an organism or community that the file does not name. It holds 9 reactions and 2 genes.

reaction | equation | compartment | EC | gene rule | PMID
UDPglucose:D-glucose-6-phosphate 1-alpha-D-glucosyltransferase | UDP-glucose + D-glucose-6-phosphate ⇌ UDP + Trehalose 6-phosphate | cytosol | 2.4.1.15 | GJPNBCKF_00094 | -
Trehalose-6-phosphate phosphohydrolase | H2O + Trehalose 6-phosphate → Phosphate + TRHL | cytosol | 3.1.3.12 | GJPNBCKF_00093 | -
UDP-glucose:D-glucose-6-phosphate 1-alpha-D-glucosyltransferase | UDP-glucose + beta-D-Glucose 6-phosphate ⇌ UDP + Trehalose 6-phosphate | cytosol | 2.4.1.15 | GJPNBCKF_00094 | -
UDPglucose:D-glucose-6-phosphate 1-alpha-D-glucosyltransferase | UDP-glucose + 6-O-phosphonato-alpha-D-glucopyranose ⇌ UDP + Trehalose 6-phosphate | cytosol | 2.4.1.15 | GJPNBCKF_00094 | -
6-O-mycolyl-trehalose-6-phosphatase | H2O + 6-O-mycolyl-trehalose-6-phosphate-c0 → Phosphate + alpha,alpha'-Trehalose 6-mycolate | cytosol | 3.1.3.12 | GJPNBCKF_00093 | -
6-O-cis-methoxy-mycolyl-trehalose-6-phosphatase | H2O + 6-O-cis-methoxy-mycolyl-trehalose 6-phosphate → Phosphate + trehalose-cis-methoxy-mono-mycolate | cytosol | 3.1.3.12 | GJPNBCKF_00093 | -
6-O-trans-methoxy-mycolyl-trehalose-6-phosphatase | H2O + 6-O-trans-methoxy-mycolyl-trehalose 6-phosphate → Phosphate + trehalose-trans-methoxy-mono-mycolate | cytosol | 3.1.3.12 | GJPNBCKF_00093 | -
6-O-cis-keto-mycolyl-trehalose-6-phosphatase | H2O + 6-O-cis-keto-mycolyl-trehalose 6-phosphate → Phosphate + trehalose-cis-keto-mono-mycolate | cytosol | 3.1.3.12 | GJPNBCKF_00093 | -
6-O-trans-keto-mycolyl-trehalose-6-phosphatase | H2O + 6-O-trans-keto-mycolyl-trehalose 6-phosphate → Phosphate + trehalose-trans-keto-mono-mycolate | cytosol | 3.1.3.12 | GJPNBCKF_00093 | -

Genes: GJPNBCKF_00094, GJPNBCKF_00093